model_updatedBiggDatabase (BioSystemsUM/bit-analysis): Reactions with no subsystem (part 4 of 4)
Organism: an organism or community that the file does not name
621 reactions and 413 genes.

reaction | equation | compartment | EC | gene rule | PMID
uacgam c+uaAgla c→h c+udp c+uaaAgla c | uacgam c UDP-N-acetyl-D-glucosamine + uaAgla c Undecaprenyl-diphospho-N-acetylmuramoyl-L-alanyl-D-glutamyl-L-lysyl-D-alanyl-D-alanine -> h c H+ + uaaAgla c Undecaprenyl-diphospho-N-acetylmuramoyl-(N-acetylglucosamine)-L-alanyl-D-glutamyl-L-lysyl-D-alanyl-D-alanine + udp c UDP C9H11N2O12P2 | cytosol | 2.4.1.227 | NP_216669 | -
atp c+udp c⇌adp c+utp c | udp c UDP C9H11N2O12P2 + atp c ATP C10H12N5O13P3 <-> utp c UTP C9H11N2O15P3 + adp c ADP C10H12N5O10P2 | cytosol | 2.7.4.6 | NP_216961 | -
atp c+gln L c+h2o c+utp c→adp c+ctp c+glu L c+2.0h c+pi c | utp c UTP C9H11N2O15P3 + atp c ATP C10H12N5O13P3 + h2o c H2O H2O + gln L c L-Glutamine -> pi c Phosphate + adp c ADP C10H12N5O10P2 + 2 h c H+ + glu L c L-Glutamate + ctp c CTP C9H12N3O14P3 | cytosol | 6.3.4.2 | NP_216215 | -
atp c+cdp c⇌adp c+ctp c | cdp c CDP C9H12N3O11P2 + atp c ATP C10H12N5O13P3 <-> adp c ADP C10H12N5O10P2 + ctp c CTP C9H12N3O14P3 | cytosol | 2.7.4.6 | NP_216961 or NP_216133 | -
atp c+ump c⇌adp c+udp c | atp c ATP C10H12N5O13P3 + ump c UMP C9H11N2O9P <-> adp c ADP C10H12N5O10P2 + udp c UDP C9H11N2O12P2 | cytosol | 2.7.4.22, 2.7.4.14, 2.7.4.4 | NP_216228 or NP_217399 | -
accoa c+h2o c+oaa c→cit c+coa c+h c | accoa c Acetyl-CoA + oaa c Oxaloacetate + h2o c H2O H2O -> h c H+ + cit c Citrate + coa c Coenzyme A | cytosol | 2.3.3.3, 2.3.3.1, 2.3.3.16 | NP_215404 or NP_215647 or NP_215411 | -
cit c⇌acon C c+h2o c | cit c Citrate <-> acon C c Cis-Aconitate + h2o c H2O H2O | cytosol | 4.2.1.3 | NP_215991 | -
acon C c+h2o c⇌icit c | acon C c Cis-Aconitate + h2o c H2O H2O <-> icit c Isocitrate | cytosol | 4.2.1.3 | NP_215991 | -
icit c→glx c+succ c | icit c Isocitrate -> succ c Succinate + glx c Glyoxylate | cytosol | 4.1.3.1 | YP_177728 | -
atp c+h2o c+met L c→amet c+pi c+ppi c | met L c L-Methionine + atp c ATP C10H12N5O13P3 + h2o c H2O H2O -> pi c Phosphate + ppi c Diphosphate + amet c S-Adenosyl-L-methionine | cytosol | 2.5.1.6 | NP_215908 | -
2ombzl c+amet c→2ommbl c+ahcys c+h c | 2ombzl c 2-Octaprenyl-6-methoxy-1,4-benzoquinol + amet c S-Adenosyl-L-methionine -> ahcys c S-Adenosyl-L-homocysteine + h c H+ + 2ommbl c 2-Octaprenyl-3-methyl-6-methoxy- 1,4-benzoquinol | cytosol | 2.1.1.201 | YP_177738 | -
2.0amet c+pe181 c→2.0ahcys c+cpe180 c+2.0h c | pe181 c Phosphatidylethanolamine (dioctadec-11-enoyl, n-C18:1) + 2 amet c S-Adenosyl-L-methionine -> 2 ahcys c S-Adenosyl-L-homocysteine + 2 h c H+ + cpe180 c Cyclopropane phosphatidylethanolamine (dioctadec-11,12-cyclo-anoyl, n-C18:0 cyclo) | cytosol | 2.1.1.79 | NP_214961 | -
acon T c+amet c→aconm c+ahcys c | acon T c Trans-Aconitate + amet c S-Adenosyl-L-methionine -> ahcys c S-Adenosyl-L-homocysteine + aconm c E-3-carboxy-2-pentenedioate 6-methyl ester | cytosol | 2.1.1.144 | NP_214808 | -
2.0amet c+pg161 c→2.0ahcys c+cpg160 c+2.0h c | 2 amet c S-Adenosyl-L-methionine + pg161 c Phosphatidylglycerol (dihexadec-9-enoyl, n-C16:1) -> cpg160 c Cyclopropane phosphatidylglycerol (dihexadec-9,10-cyclo-anoyl, n-C16:0 cyclo) + 2 ahcys c S-Adenosyl-L-homocysteine + 2 h c H+ | cytosol | 2.1.1.79 | NP_214961 | -
2.0amet c+uppg3 c→2.0ahcys c+dscl c+h c | uppg3 c Uroporphyrinogen III + 2 amet c S-Adenosyl-L-methionine -> 2 ahcys c S-Adenosyl-L-homocysteine + h c H+ + dscl c Dihydrosirohydrochlorin | cytosol | 2.1.1.107 | NP_215025 | -
cobalt2 c+dscl c→2.0h c+copre2 c | cobalt2 c Co2+ + dscl c Dihydrosirohydrochlorin -> 2 h c H+ + copre2 c Cobalt-precorrin-2 | cytosol | 4.99.1.3 | NP_215025 | -
amet c+2ombz c→ahcys c+h c+2ommb c | 2ombz c 2-Octaprenyl-6-methoxy-1,4-benzoquinone + amet c S-Adenosyl-L-methionine -> 2ommb c 2-Octaprenyl-3-methyl-6-methoxy-1,4-benzoquinone + ahcys c S-Adenosyl-L-homocysteine + h c H+ | cytosol | 2.1.1.163, 2.1.1.201 | YP_177738 | -
2.0amet c+pe161 c→2.0ahcys c+cpe160 c+2.0h c | pe161 c Phosphatidylethanolamine (dihexadec-9enoyl, n-C16:1) + 2 amet c S-Adenosyl-L-methionine -> 2 ahcys c S-Adenosyl-L-homocysteine + 2 h c H+ + cpe160 c Cyclopropane phosphatidylethanolamine (dihexadec-9,10-cyclo-anoyl, n-C16:0 cyclo) | cytosol | 2.1.1.79 | NP_214961 | -
2dmmq8 c+amet c→ahcys c+h c+mqn8 c | 2dmmq8 c 2-Demethylmenaquinone 8 + amet c S-Adenosyl-L-methionine -> ahcys c S-Adenosyl-L-homocysteine + h c H+ + mqn8 c Menaquinone 8 | cytosol | - | YP_177738 | -
dhor S c+mqn8 c→mql8 c+orot c | mqn8 c Menaquinone 8 + dhor S c (S)-Dihydroorotate -> mql8 c Menaquinol 8 + orot c Orotate C5H3N2O4 | cytosol | - | NP_216655 | -
2.0amet c+pg181 c→2.0ahcys c+cpg180 c+2.0h c | pg181 c Phosphatidylglycerol (dioctadec-11-enoyl, n-C18:1) + 2 amet c S-Adenosyl-L-methionine -> 2 ahcys c S-Adenosyl-L-homocysteine + 2 h c H+ + cpg180 c Cyclopropane phosphatidylglycerol (dioctadec-11,12-cyclo-anoyl, n-C18:0 cyclo) | cytosol | 2.1.1.79 | NP_214961 | -
amet c+hcys L c→ahcys c+h c+met L c | hcys L c L-Homocysteine + amet c S-Adenosyl-L-methionine -> ahcys c S-Adenosyl-L-homocysteine + h c H+ + met L c L-Methionine | cytosol | 2.1.1.10 | NP_216681 | -
h2o c+met L c→2obut c+nh4 c+ch4s c | met L c L-Methionine + h2o c H2O H2O -> 2obut c 2-Oxobutanoate + nh4 c Ammonium + ch4s c Methanethiol CH4S | cytosol | 4.4.1.11 | NP_214905 or NP_215595 or NP_217857 | -
atp c+met L c+trnamet c→amp c+h c+mettrna c+ppi c | met L c L-Methionine + atp c ATP C10H12N5O13P3 + trnamet c TRNA(Met) -> amp c AMP C10H12N5O7P + h c H+ + ppi c Diphosphate + mettrna c L-Methionyl-tRNA (Met) | cytosol | - | NP_215523 | -
10fthf c+mettrna c→fmettrna c+h c+thf c | mettrna c L-Methionyl-tRNA (Met) + 10fthf c 10-Formyltetrahydrofolate -> h c H+ + thf c 5,6,7,8-Tetrahydrofolate + fmettrna c N-Formylmethionyl-tRNA | cytosol | 2.1.2.9 | NP_215922 | -
atp c+pnto R c→4ppan c+adp c+h c | pnto R c (R)-Pantothenate + atp c ATP C10H12N5O13P3 -> adp c ADP C10H12N5O10P2 + h c H+ + 4ppan c D-4'-Phosphopantothenate | cytosol | 2.7.1.33 | NP_215608 | -
ala L c+atp c+uamr c→adp c+h c+pi c+uama c | uamr c UDP-N-acetylmuramate + ala L c L-Alanine + atp c ATP C10H12N5O13P3 -> pi c Phosphate + adp c ADP C10H12N5O10P2 + h c H+ + uama c UDP-N-acetylmuramoyl-L-alanine | cytosol | 6.3.2.8 | NP_216668 | -
atp c+glu D c+uama c→adp c+h c+pi c+uamag c | uama c UDP-N-acetylmuramoyl-L-alanine + glu D c D-Glutamate + atp c ATP C10H12N5O13P3 -> pi c Phosphate + adp c ADP C10H12N5O10P2 + h c H+ + uamag c UDP-N-acetylmuramoyl-L-alanyl-D-glutamate | cytosol | 6.3.2.9 | NP_216671 | -
26dap M c+atp c+uamag c→adp c+h c+pi c+ugmd c | 26dap M c Meso-2,6-Diaminoheptanedioate + atp c ATP C10H12N5O13P3 + uamag c UDP-N-acetylmuramoyl-L-alanyl-D-glutamate -> pi c Phosphate + adp c ADP C10H12N5O10P2 + h c H+ + ugmd c UDP-N-acetylmuramoyl-L-alanyl-D-gamma-glutamyl-meso-2,6-diaminopimelate | cytosol | 6.3.2.13 | NP_216674 | -
accoa c+haram c→coa c+acara c | haram c N Hydroxyarylamine + accoa c Acetyl-CoA -> acara c N Acetoxyarylamine + coa c Coenzyme A | cytosol | - | YP_177989 | -
succoa c→mmcoa R c | succoa c Succinyl-CoA -> mmcoa R c (R)-Methylmalonyl-CoA | cytosol | 5.4.99.2 | NP_216009 | -
succoa c→mmcoa S c | succoa c Succinyl-CoA -> mmcoa S c (S)-Methylmalonyl-CoA | cytosol | - | NP_216009 | -
chor c+gln L c→4adcho c+glu L c | chor c Chorismate + gln L c L-Glutamine -> 4adcho c 4-amino-4-deoxychorismate + glu L c L-Glutamate | cytosol | 2.6.1.85 | YP_177615 and NP_216125 | -
frdp c+4.0ipdp c→4.0ppi c+hepdp c | frdp c Farnesyl diphosphate + 4 ipdp c Isopentenyl diphosphate -> 4 ppi c Diphosphate + hepdp c All-trans-Heptaprenyl diphosphate | cytosol | - | NP_215076 | -
frdp c+5.0ipdp c→octdp c+5.0ppi c | frdp c Farnesyl diphosphate + 5 ipdp c Isopentenyl diphosphate -> 5 ppi c Diphosphate + octdp c All-trans-Octaprenyl diphosphate | cytosol | 2.5.1.90 | NP_217900 or NP_215076 or YP_177970 | -
arg L c+atp c+trnaarg c→amp c+argtrna c+ppi c | trnaarg c TRNA(Arg) + arg L c L-Arginine + atp c ATP C10H12N5O13P3 -> amp c AMP C10H12N5O7P + argtrna c L-Arginyl-tRNA(Arg) + ppi c Diphosphate | cytosol | 6.1.1.19 | NP_215808 | -
dcamp c⇌amp c+fum c | dcamp c N6-(1,2-Dicarboxyethyl)-AMP <-> amp c AMP C10H12N5O7P + fum c Fumarate | cytosol | 4.3.2.2 | NP_215291 | -
fum c+h2o c⇌mal L c | fum c Fumarate + h2o c H2O H2O <-> mal L c L-Malate | cytosol | 4.2.1.2 | NP_215614 | -
25aics c⇌aicar c+fum c | 25aics c (S)-2-[5-Amino-1-(5-phospho-D-ribosyl)imidazole-4-carboxamido]succinate <-> aicar c 5-Amino-1-(5-Phospho-D-ribosyl)imidazole-4-carboxamide + fum c Fumarate | cytosol | 4.3.2.2 | NP_215291 | -
lac L c+q8 c→pyr c+q8h2 c | lac L c L-Lactate + q8 c Ubiquinone-8 -> q8h2 c Ubiquinol-8 + pyr c Pyruvate | cytosol | 1.1.2.3 | NP_216388 or NP_215208 | -
adp c+ppap c⇌atp c+ppa c | adp c ADP C10H12N5O10P2 + ppap c Propanoyl phosphate <-> ppa c Propionate (n-C3:0) + atp c ATP C10H12N5O13P3 | cytosol | 2.7.2.15 | NP_214923 | -
3ig3p c→g3p c+indole c | 3ig3p c C'-(3-Indolyl)-glycerol 3-phosphate -> g3p c Glyceraldehyde 3-phosphate + indole c Indole | cytosol | 4.1.2.8, 4.2.1.20 | NP_216128 and NP_216129 | -
indole c+ser L c→h2o c+trp L c | indole c Indole + ser L c L-Serine -> trp L c L-Tryptophan + h2o c H2O H2O | cytosol | 4.2.1.122, 4.2.1.20 | NP_216128 and NP_216129 | -
LalaDgluMdapDala c+atp c+uamr c→adp c+h c+pi c+um4p c | uamr c UDP-N-acetylmuramate + LalaDgluMdapDala c L-alanine-D-glutamate-meso-2,6-diaminoheptanedioate-D-alanine + atp c ATP C10H12N5O13P3 -> pi c Phosphate + adp c ADP C10H12N5O10P2 + h c H+ + um4p c UDP-N-acetylmuramoyl-L-alanyl-D-gamma-glutamyl-meso-2,6-diaminopimelate-D-alanine | cytosol | - | NP_216668 | -
asp L c+gtp c+imp c→dcamp c+gdp c+2.0h c+pi c | imp c IMP C10H11N4O8P + asp L c L-Aspartate + gtp c GTP C10H12N5O14P3 -> pi c Phosphate + gdp c GDP C10H12N5O11P2 + 2 h c H+ + dcamp c N6-(1,2-Dicarboxyethyl)-AMP | cytosol | 6.3.4.4 | NP_214871 | -
fe2 c+scl c→3.0h c+sheme c | scl c Sirohydrochlorin + fe2 c Fe2+ mitochondria -> sheme c Siroheme C42H36FeN4O16 + 3 h c H+ | cytosol | 4.99.1.4 | NP_215025 | -
ru5p D c→db4p c+for c+h c | ru5p D c D-Ribulose 5-phosphate -> for c Formate + h c H+ + db4p c 3,4-dihydroxy-2-butanone 4-phosphate | cytosol | 4.1.99.12 | YP_177851 or NP_215931 | -
4r5au c+db4p c→dmlz c+2.0h2o c+pi c | db4p c 3,4-dihydroxy-2-butanone 4-phosphate + 4r5au c 4-(1-D-Ribitylamino)-5-aminouracil -> pi c Phosphate + dmlz c 6,7-Dimethyl-8-(1-D-ribityl)lumazine + 2 h2o c H2O H2O | cytosol | 2.5.1.78, 2.5.1.9 | NP_215928 | -
2.0dmlz c→4r5au c+ribflv c | 2 dmlz c 6,7-Dimethyl-8-(1-D-ribityl)lumazine -> ribflv c Riboflavin C17H20N4O6 + 4r5au c 4-(1-D-Ribitylamino)-5-aminouracil | cytosol | 2.5.1.9 | NP_215932 | -
atp c+ribflv c→adp c+fmn c+h c | ribflv c Riboflavin C17H20N4O6 + atp c ATP C10H12N5O13P3 -> adp c ADP C10H12N5O10P2 + h c H+ + fmn c FMN C17H19N4O9P | cytosol | 2.7.1.26 | NP_217302 | -
ru5p D c⇌xu5p D c | ru5p D c D-Ribulose 5-phosphate <-> xu5p D c D-Xylulose 5-phosphate | cytosol | 5.1.3.1 | NP_215924 | -
ru5p L c⇌xu5p D c | ru5p L c L-Ribulose 5-phosphate <-> xu5p D c D-Xylulose 5-phosphate | cytosol | 5.1.3.4 | NP_215241 | -
r5p c⇌ru5p D c | r5p c Alpha-D-Ribose 5-phosphate <-> ru5p D c D-Ribulose 5-phosphate | cytosol | 5.3.1.6 | YP_177884 | -
udpg c+0.0112dgr LLA c→h c+udp c+0.01m12dg LLA c | 0.01 12dgr LLA c 1 2 diacylglycerol lactis specific + udpg c UDPglucose -> h c H+ + udp c UDP C9H11N2O12P2 + 0.01 m12dg LLA c Monoglucosyl 1 2 diacylglycerol | cytosol | - | NP_216669 | -
udpg c+0.01m12dg LLA c→h c+udp c+0.01d12dg LLA c | udpg c UDPglucose + 0.01 m12dg LLA c Monoglucosyl 1 2 diacylglycerol -> h c H+ + 0.01 d12dg LLA c Diglucosyl 1 2 diacylglycerol + udp c UDP C9H11N2O12P2 | cytosol | - | NP_216669 | -
udpg c⇌udpgal c | udpg c UDPglucose <-> udpgal c UDPgalactose | cytosol | 5.1.3.2 | NP_215015 or YP_178015 | -
udpgal c→udpgalfur c | udpgal c UDPgalactose -> udpgalfur c UDP-D-galacto-1,4-furanose | cytosol | 5.4.99.9 | NP_218326 | -
atp c+thmmp c→adp c+thmpp c | thmmp c Thiamin monophosphate + atp c ATP C10H12N5O13P3 -> adp c ADP C10H12N5O10P2 + thmpp c Thiamine diphosphate | cytosol | 2.7.4.16 | NP_217493 | -
asp L c+atp c+gln L c+h2o c→amp c+asn L c+glu L c+h c+ppi c | asp L c L-Aspartate + atp c ATP C10H12N5O13P3 + h2o c H2O H2O + gln L c L-Glutamine -> amp c AMP C10H12N5O7P + h c H+ + glu L c L-Glutamate + asn L c L-Asparagine + ppi c Diphosphate | cytosol | 6.3.5.4 | NP_216717 | -
asn L c+h2o c→asp L c+nh4 c | asn L c L-Asparagine + h2o c H2O H2O -> asp L c L-Aspartate + nh4 c Ammonium | cytosol | 3.5.1.38, 3.5.1.1, 3.5.5.4 | NP_216054 | -
asp L c+cbp c→cbasp c+h c+pi c | asp L c L-Aspartate + cbp c Carbamoyl phosphate -> pi c Phosphate + h c H+ + cbasp c N-Carbamoyl-L-aspartate | cytosol | 2.1.3.2 | NP_216172 or NP_215896 | -
asp L c→fum c+nh4 c | asp L c L-Aspartate -> fum c Fumarate + nh4 c Ammonium | cytosol | 4.3.1.1 | NP_215614 | -
asp L c+atp c+trnaasp c→amp c+asptrna c+ppi c | trnaasp c TRNA(Asp) + asp L c L-Aspartate + atp c ATP C10H12N5O13P3 -> amp c AMP C10H12N5O7P + asptrna c L-Aspartyl-tRNA(Asp) + ppi c Diphosphate | cytosol | 6.1.1.12, 6.1.1.23 | NP_217088 | -
gln L c+h2o c+prpp c→glu L c+ppi c+pram c | prpp c 5-Phospho-alpha-D-ribose 1-diphosphate + h2o c H2O H2O + gln L c L-Glutamine -> glu L c L-Glutamate + ppi c Diphosphate + pram c 5-Phospho-beta-D-ribosylamine | cytosol | 2.4.2.14 | NP_215323 | -
gln L c+prlp c→aicar c+eig3p c+glu L c+h c | prlp c 5-[(5-phospho-1-deoxyribulos-1-ylamino)methylideneamino]-1-(5-phosphoribosyl)imidazole-4-carboxamide + gln L c L-Glutamine -> aicar c 5-Amino-1-(5-Phospho-D-ribosyl)imidazole-4-carboxamide + h c H+ + glu L c L-Glutamate + eig3p c D-erythro-1-(Imidazol-4-yl)glycerol 3-phosphate | cytosol | - | NP_216118 and NP_216121 | -
atp c+gln L c+h2o c+xmp c→amp c+glu L c+gmp c+2.0h c+ppi c | atp c ATP C10H12N5O13P3 + h2o c H2O H2O + xmp c Xanthosine 5'-phosphate + gln L c L-Glutamine -> amp c AMP C10H12N5O7P + 2 h c H+ + gmp c GMP C10H12N5O8P + glu L c L-Glutamate + ppi c Diphosphate | cytosol | 6.3.5.2 | NP_217913 | -
atp c+gmp c⇌adp c+gdp c | gmp c GMP C10H12N5O8P + atp c ATP C10H12N5O13P3 <-> adp c ADP C10H12N5O10P2 + gdp c GDP C10H12N5O11P2 | cytosol | 2.7.4.8 | NP_215905 | -
2.0atp c+gln L c+h2o c+hco3 c→2.0adp c+cbp c+glu L c+2.0h c+pi c | 2 atp c ATP C10H12N5O13P3 + h2o c H2O H2O + hco3 c Bicarbonate + gln L c L-Glutamine -> pi c Phosphate + 2 adp c ADP C10H12N5O10P2 + 2 h c H+ + glu L c L-Glutamate + cbp c Carbamoyl phosphate | cytosol | 6.3.5.5 | NP_215899 and YP_177804 | -
atp c+s7p c→adp c+h c+s17bp c | s7p c Sedoheptulose 7-phosphate + atp c ATP C10H12N5O13P3 -> adp c ADP C10H12N5O10P2 + h c H+ + s17bp c Sedoheptulose 1,7-bisphosphate | cytosol | 2.7.1.11 | NP_217526 | -
s7p c⇌gmh7p c | s7p c Sedoheptulose 7-phosphate <-> gmh7p c D Glycero D manno heptose 7 phosphate | cytosol | - | NP_214627 | -
atp c+ile L c+trnaile c→amp c+h c+iletrna c+ppi c | ile L c L-Isoleucine + trnaile c TRNA(Ile) + atp c ATP C10H12N5O13P3 -> amp c AMP C10H12N5O7P + h c H+ + iletrna c L-Isoleucyl-tRNA(Ile) + ppi c Diphosphate | cytosol | - | NP_216052 | -
atp c+phe L c+trnaphe c→amp c+phetrna c+ppi c | trnaphe c TRNA(Phe) + phe L c L-Phenylalanine + atp c ATP C10H12N5O13P3 -> amp c AMP C10H12N5O7P + phetrna c L-Phenylalanyl-tRNA(Phe) + ppi c Diphosphate | cytosol | 6.1.1.20 | NP_216166 and NP_216165 | -
3hhcoa c⇌h2o c+hx2coa c | 3hhcoa c (S)-3-Hydroxyhexanoyl-CoA <-> hx2coa c Trans-Hex-2-enoyl-CoA + h2o c H2O H2O | cytosol | 4.2.1.17, 4.2.1.74 | NP_215375 | -
cyst L c+h2o c→hcys L c+nh4 c+pyr c | cyst L c L-Cystathionine + h2o c H2O H2O -> hcys L c L-Homocysteine + pyr c Pyruvate + nh4 c Ammonium | cytosol | 4.4.1.8 | NP_214905 or NP_215595 or NP_216810 or NP_214589 or NP_217857 | -
hcys L c+mhpglu c→met L c+hpglu c | hcys L c L-Homocysteine + mhpglu_c_5 Methyltetrahydropteroyltri L glutamate C25H36N8O12 -> hpglu_c_Tetrahydropteroyltri L glutamate C24H34N8O12 + met L c L-Methionine | cytosol | 2.1.1.14 | NP_215649 | -
5mthf c+hcys L c→h c+met L c+thf c | hcys L c L-Homocysteine + 5mthf c 5-Methyltetrahydrofolate -> h c H+ + met L c L-Methionine + thf c 5,6,7,8-Tetrahydrofolate | cytosol | 2.1.1.13 | NP_215649 or NP_216640 | -
cyst L c+h2o c→2obut c+cys L c+nh4 c | cyst L c L-Cystathionine + h2o c H2O H2O -> 2obut c 2-Oxobutanoate + cys L c L-Cysteine + nh4 c Ammonium | cytosol | 4.4.1.1 | NP_214905 or NP_215595 or NP_217857 | -
cys L c+iscs c→ala L c+iscssh c | iscs c IscS sulfur acceptor protein + cys L c L-Cysteine -> iscssh c IscS with bound sulfur + ala L c L-Alanine | cytosol | - | NP_215980 or NP_217541 | -
atp c+cys L c+trnacys c→amp c+cystrna c+ppi c | trnacys c TRNA(Cys) + atp c ATP C10H12N5O13P3 + cys L c L-Cysteine -> amp c AMP C10H12N5O7P + cystrna c L-Cysteinyl-tRNA(Cys) + ppi c Diphosphate | cytosol | 6.1.1.15, 6.1.1.16 | NP_216646 or YP_177992 | -
cys L c+h2o c→h2s c+nh4 c+pyr c | cys L c L-Cysteine + h2o c H2O H2O -> pyr c Pyruvate + h2s c Hydrogen sulfide + nh4 c Ammonium | cytosol | 4.4.1.8, 4.4.1.1, 4.4.1.28 | NP_214905 or NP_215595 or NP_217857 | -
h2s c+achms c→ac c+h c+hcys L c | achms c O Acetyl L homoserine C6H11NO4 + h2s c Hydrogen sulfide -> ac c Acetate + h c H+ + hcys L c L-Homocysteine | cytosol | 2.5.1.49 | NP_214905 or NP_215595 or NP_217857 | -
acser c+h2s c→ac c+cys L c+h c | acser c O-Acetyl-L-serine + h2s c Hydrogen sulfide -> ac c Acetate + h c H+ + cys L c L-Cysteine | cytosol | 2.5.1.65, 2.5.1.47 | YP_177868 or NP_218201 or YP_177762 or NP_215852 | -
cys L c+suchms c→cyst L c+h c+succ c | suchms c O-Succinyl-L-homoserine + cys L c L-Cysteine -> h c H+ + cyst L c L-Cystathionine + succ c Succinate | cytosol | 2.5.1.48 | NP_214905 or NP_215595 or NP_217857 | -
h2o c+methf c→5fthf c+h c | h2o c H2O H2O + methf c 5,10-Methenyltetrahydrofolate -> h c H+ + 5fthf c 5-Formyltetrahydrofolate | cytosol | 2.1.2.10 | YP_177787 or NP_214584 | -
h2o c+pmtcoa c→coa c+h c+hdca c | h2o c H2O H2O + pmtcoa c Palmitoyl-CoA (n-C16:0CoA) -> h c H+ + hdca c Hexadecanoate (n-C16:0) + coa c Coenzyme A | cytosol | 3.1.2.22, 3.1.2.2 | NP_216134 or NP_217121 | -
atp c+tag1p D c→adp c+h c+tagdp D c | tag1p D c D-Tagatose-1-phosphate + atp c ATP C10H12N5O13P3 -> adp c ADP C10H12N5O10P2 + h c H+ + tagdp D c D-Tagatose 1,6-biphosphate | cytosol | - | NP_216545 | -
thr L c→acald c+gly c | thr L c L-Threonine -> acald c Acetaldehyde + gly c Glycine | cytosol | 4.1.2.5, 4.1.2.48 | YP_177787 or NP_214584 | -
hdcoa c→hdd2coa c | hdcoa c Hexadecenoyl-CoA (n-C16:1CoA) -> hdd2coa c Trans-Hexadec-2-enoyl-CoA | cytosol | 5.3.3.8 | NP_215375 | -
23dhmb c→3mob c+h2o c | 23dhmb c (R)-2,3-Dihydroxy-3-methylbutanoate -> 3mob c 3-Methyl-2-oxobutanoate + h2o c H2O H2O | cytosol | 4.2.1.9 | NP_214703 | -
odecoa c→od2coa c | odecoa c Octadecenoyl-CoA (n-C18:1CoA) -> od2coa c Trans-Octadec-2-enoyl-CoA | cytosol | 5.3.3.8 | NP_215375 | -
atp c+trnaval c+val L c→amp c+ppi c+valtrna c | trnaval c TRNA(Val) + val L c L-Valine + atp c ATP C10H12N5O13P3 -> amp c AMP C10H12N5O7P + valtrna c L-Valyl-tRNA(Val) + ppi c Diphosphate | cytosol | 6.1.1.9 | NP_216964 | -
atp c+tag6p D c→adp c+h c+tagdp D c | atp c ATP C10H12N5O13P3 + tag6p D c D-Tagatose 6-phosphate -> adp c ADP C10H12N5O10P2 + h c H+ + tagdp D c D-Tagatose 1,6-biphosphate | cytosol | 2.7.1.11, 2.7.1.144, 2.7.1.56 | NP_217526 | -
h2o c+2hh24dd c⇌24dhhed c | 2hh24dd c 2-Hydroxyhepta-2-4-dienedioate + h2o c H2O H2O <-> 24dhhed c 2,4-Dihydroxyhept-2-enedioate | cytosol | - | NP_218053 | -
h2o c+hxcoa c→coa c+h c+hxa c | hxcoa c Hexanoyl-CoA (n-C6:0CoA) + h2o c H2O H2O -> hxa c Hexanoate (n-C6:0) + h c H+ + coa c Coenzyme A | cytosol | - | NP_216134 or NP_217121 | -
atp c+udcp c→adp c+h c+udcpp c | udcp c Undecaprenol + atp c ATP C10H12N5O13P3 -> adp c ADP C10H12N5O10P2 + h c H+ + udcpp c Undecaprenyl phosphate | cytosol | - | NP_216652 | -
udcpp c+udpLa4fn c→uLa4fn c+udp c | udcpp c Undecaprenyl phosphate + udpLa4fn c Uridine 5''-diphospho-{beta}-4-deoxy-4-formamido-L-arabinose -> uLa4fn c Undecaprenyl phosphate-4-amino-4-formyl-L-arabinose + udp c UDP C9H11N2O12P2 | cytosol | - | NP_216016 | -
udcpp c+udpLa4n c→uLa4n c+udp c | udcpp c Undecaprenyl phosphate + udpLa4n c Uridine 5''-diphospho-{beta}-4-deoxy-4-amino-L-arabinose -> udp c UDP C9H11N2O12P2 + uLa4n c Undecaprenyl phosphate-4-amino-4-deoxy-L-arabinose | cytosol | - | NP_216016 | -
udcpp c+ugmda c→uagmda c+ump c | udcpp c Undecaprenyl phosphate + ugmda c UDP-N-acetylmuramoyl-L-alanyl-D-glutamyl-meso-2,6-diaminopimeloyl-D-alanyl-D-alanine -> uagmda c Undecaprenyl-diphospho-N-acetylmuramoyl-L-alanyl-D-glutamyl-meso-2,6-diaminopimeloyl-D-alanyl-D-alanine + ump c UMP C9H11N2O9P | cytosol | 2.7.8.13 | NP_216672 | -
h2o c+malt c→2.0glc D c | h2o c H2O H2O + malt c Maltose C12H22O11 -> 2 glc D c D-Glucose | cytosol | 3.2.1.20 | NP_214640 | -
atp c+ser L c+trnasecys c→amp c+ppi c+sertrna sec c | ser L c L-Serine + trnasecys c TRNA(SeCys) + atp c ATP C10H12N5O13P3 -> amp c AMP C10H12N5O7P + ppi c Diphosphate + sertrna sec c L-Seryl-tRNA(Sec) | cytosol | 6.1.1.11 | NP_218351 | -
gdpmann c→gdpddman c+h2o c | gdpmann c GDP-D-mannose -> gdpddman c GDP-4-dehydro-6-deoxy-D-mannose + h2o c H2O H2O | cytosol | 4.2.1.47 | NP_214626 or NP_216027 | -
gdpddman c→gdpofuc c | gdpddman c GDP-4-dehydro-6-deoxy-D-mannose -> gdpofuc c GDP-4-oxo-L-fucose | cytosol | - | NP_216028 | -
acgam6p c+h2o c→ac c+gam6p c | h2o c H2O H2O + acgam6p c N-Acetyl-D-glucosamine 6-phosphate -> ac c Acetate + gam6p c D-Glucosamine 6-phosphate | cytosol | 3.5.1.25 | NP_217849 | -
h2o c+2ohed c→24dhhed c | 2ohed c 2-Oxohept-3-ene-1,7-dioate + h2o c H2O H2O -> 24dhhed c 2,4-Dihydroxyhept-2-enedioate | cytosol | - | NP_218053 | -
4ahmmp c+atp c→4ampm c+adp c+h c | 4ahmmp c 4-Amino-5-hydroxymethyl-2-methylpyrimidine + atp c ATP C10H12N5O13P3 -> adp c ADP C10H12N5O10P2 + h c H+ + 4ampm c 4-Amino-2-methyl-5-phosphomethylpyrimidine | cytosol | 2.7.1.49 | NP_214936 | -
5mta c+h2o c→5mtr c+ade c | h2o c H2O H2O + 5mta c 5-Methylthioadenosine -> ade c Adenine + 5mtr c 5-Methylthio-D-ribose | cytosol | 3.2.2.16, 3.2.2.9 | NP_214605 | -
gthrd p+h2o p→cgly p+glu L p | gthrd p Reduced glutathione + h2o p H2O H2O -> cgly p Cys Gly C5H10N2O3S + glu L p L-Glutamate | periplasm | 3.4.19.13 | NP_216910 or NP_215287 | -
h2o c+2hh24dd c→24dhhed c | 2hh24dd c 2-Hydroxyhepta-2-4-dienedioate + h2o c H2O H2O -> 24dhhed c 2,4-Dihydroxyhept-2-enedioate | cytosol | - | NP_218053 | -
atp c+trnatyr c+tyr L c→amp c+ppi c+tyrtrna c | trnatyr c TRNA(Tyr) + tyr L c L-Tyrosine + atp c ATP C10H12N5O13P3 -> amp c AMP C10H12N5O7P + tyrtrna c L-Tyrosyl-tRNA(Tyr) + ppi c Diphosphate | cytosol | 6.1.1.1 | NP_216205 | -
h2o p+udcpdp p→h p+pi p+udcpp p | udcpdp p Undecaprenyl diphosphate + h2o p H2O H2O -> h p H+ + udcpp p Undecaprenyl phosphate + pi p Phosphate | periplasm | - | NP_216652 | -
atp c+dtdp c⇌adp c+dttp c | dtdp c DTDP C10H13N2O11P2 + atp c ATP C10H12N5O13P3 <-> adp c ADP C10H12N5O10P2 + dttp c DTTP C10H13N2O14P3 | cytosol | 2.7.4.6 | NP_216961 | -
gtp c+h2o c→ahdt c+for c+h c | h2o c H2O H2O + gtp c GTP C10H12N5O14P3 -> for c Formate + h c H+ + ahdt c 2-Amino-4-hydroxy-6-(erythro-1,2,3-trihydroxypropyl)dihydropteridine triphosphate | cytosol | 3.5.4.16 | NP_218126 | -
murein5p5p5p p→2.0ala D p+murein5px4px4p p | murein5p5p5p p Three linked disacharide pentapeptide murein units (uncrosslinked, middle of chain) -> 2 ala D p D-Alanine + murein5px4px4p p Three disacharide linked murein units (pentapeptide crosslinked tetrapeptide (A2pm->D-ala) tetrapeptide corsslinked tetrapeptide (A2pm->D-ala)) (middle of chain) | periplasm | - | NP_216679 | -
h2o p+lcts p→gal p+glc D p | lcts p Lactose C12H22O11 + h2o p H2O H2O -> gal p D-Galactose + glc D p D-Glucose | periplasm | 3.2.1.108, 3.2.1.23 | NP_214700 | -
h2o c+hdcoa c→coa c+h c+hdcea c | h2o c H2O H2O + hdcoa c Hexadecenoyl-CoA (n-C16:1CoA) -> h c H+ + hdcea c Hexadecenoate (n-C16:1) + coa c Coenzyme A | cytosol | - | NP_216134 or NP_217121 | -
2p4c2me c→2mecdp c+cmp c | 2p4c2me c 2-phospho-4-(cytidine 5'-diphospho)-2-C-methyl-D-erythritol -> cmp c CMP C9H12N3O8P + 2mecdp c 2-C-methyl-D-erythritol 2,4-cyclodiphosphate | cytosol | 4.6.1.12 | NP_218098 | -
atp c+xylu D c→adp c+h c+xu5p D c | xylu D c D-Xylulose + atp c ATP C10H12N5O13P3 -> adp c ADP C10H12N5O10P2 + h c H+ + xu5p D c D-Xylulose 5-phosphate | cytosol | 2.7.1.17 | NP_215243 | -
h2o c+lcts c→gal c+glc D c | lcts c Lactose C12H22O11 + h2o c H2O H2O -> gal c D-Galactose + glc D c D-Glucose | cytosol | 3.2.1.108, 3.2.1.23 | NP_214700 | -
atp c+gal c→adp c+gal1p c+h c | gal c D-Galactose + atp c ATP C10H12N5O13P3 -> adp c ADP C10H12N5O10P2 + h c H+ + gal1p c Alpha-D-Galactose 1-phosphate | cytosol | 2.7.1.6 | NP_215134 | -
adp c+iv p c→atp c+3mba c | adp c ADP C10H12N5O10P2 + iv p c Isovaleryl phosphate -> 3mba c 3 methylbutanoic acid + atp c ATP C10H12N5O13P3 | cytosol | - | NP_214923 | -
atp c+gdp c⇌adp c+gtp c | gdp c GDP C10H12N5O11P2 + atp c ATP C10H12N5O13P3 <-> adp c ADP C10H12N5O10P2 + gtp c GTP C10H12N5O14P3 | cytosol | 2.7.4.6 | NP_216961 or NP_216133 | -
g1p c⇌g6p c | g1p c D-Glucose 1-phosphate <-> g6p c D-Glucose 6-phosphate | cytosol | 5.4.2.8, 5.4.2.5, 5.4.2.2 | NP_217774 or NP_217584 or NP_217958 | -
cgly c+h2o c→cys L c+gly c | cgly c Cys Gly C5H10N2O3S + h2o c H2O H2O -> gly c Glycine + cys L c L-Cysteine | cytosol | 3.4.13.18, 3.4.11.2, 3.4.11.1, 3.4.11.23 | NP_216729 | -
atp c+drib c→2dr5p c+adp c+h c | drib c Deoxyribose C5H10O4 + atp c ATP C10H12N5O13P3 -> adp c ADP C10H12N5O10P2 + h c H+ + 2dr5p c 2-Deoxy-D-ribose 5-phosphate | cytosol | 2.7.1.15 | NP_216952 | -
2dr5p c→acald c+g3p c | 2dr5p c 2-Deoxy-D-ribose 5-phosphate -> acald c Acetaldehyde + g3p c Glyceraldehyde 3-phosphate | cytosol | 4.1.2.4 | NP_214992 | -
malt c+malttr c→glc D c+maltttr c | malttr c Maltotriose C18H32O16 + malt c Maltose C12H22O11 -> maltttr c Maltotetraose + glc D c D-Glucose | cytosol | 2.4.1.25 | NP_216297 | -
malt c+maltttr c→glc D c+maltpt c | maltttr c Maltotetraose + malt c Maltose C12H22O11 -> maltpt c Maltopentaose + glc D c D-Glucose | cytosol | 2.4.1.25 | NP_216297 | -
malt c+maltpt c→glc D c+malthx c | maltpt c Maltopentaose + malt c Maltose C12H22O11 -> malthx c Maltohexaose + glc D c D-Glucose | cytosol | 2.4.1.25 | NP_216297 | -
malt c+malthx c→glc D c+malthp c | malthx c Maltohexaose + malt c Maltose C12H22O11 -> glc D c D-Glucose + malthp c Maltoheptaose | cytosol | 2.4.1.25 | NP_216297 | -
h2o c+tdcoa c→coa c+h c+ttdca c | tdcoa c Tetradecanoyl-CoA (n-C14:0CoA) + h2o c H2O H2O -> h c H+ + ttdca c Tetradecanoate (n-C14:0) + coa c Coenzyme A | cytosol | 3.1.2.2 | NP_216134 or NP_217121 | -
murein5p5p p→ala D p+murein5px4p p | murein5p5p p Two linked disacharide pentapeptide murein units (uncrosslinked, middle of chain) -> ala D p D-Alanine + murein5px4p p Two disacharide linked murein units, pentapeptide crosslinked tetrapeptide (A2pm->D-ala) (middle of chain) | periplasm | - | NP_216679 | -
4abz c+6hmhptpp c→dhpt c+ppi c | 6hmhptpp c 6-hydroxymethyl-dihydropterin pyrophosphate + 4abz c 4-Aminobenzoate -> dhpt c Dihydropteroate + ppi c Diphosphate | cytosol | 2.5.1.15 | NP_215723 or YP_177997 | -
h2o c+sucr c→fru c+glc D c | sucr_c_Sucrose C12H22O11 + h2o c H2O H2O -> fru c D-Fructose + glc D c D-Glucose | cytosol | 3.2.1.26, 3.2.1.20, 2.4.1.4, 2.4.1.9, 3.2.1.10, 3.2.1.48, 2.4.1.10 | NP_214640 | -
atp c+fpram c→adp c+air c+2.0h c+pi c | fpram c 2-(Formamido)-N1-(5-phospho-D-ribosyl)acetamidine + atp c ATP C10H12N5O13P3 -> pi c Phosphate + adp c ADP C10H12N5O10P2 + 2 h c H+ + air c 5-amino-1-(5-phospho-D-ribosyl)imidazole | cytosol | 6.3.3.1 | NP_215324 | -
air c+atp c+hco3 c→5caiz c+adp c+h c+pi c | air c 5-amino-1-(5-phospho-D-ribosyl)imidazole + atp c ATP C10H12N5O13P3 + hco3 c Bicarbonate -> pi c Phosphate + adp c ADP C10H12N5O10P2 + h c H+ + 5caiz c 5-phosphoribosyl-5-carboxyaminoimidazole | cytosol | 6.3.4.18 | NP_217793 | -
3c2hmp c⇌2ippm c+h2o c | 3c2hmp c 3-Carboxy-2-hydroxy-4-methylpentanoate <-> 2ippm c 2-Isopropylmaleate + h2o c H2O H2O | cytosol | 4.2.1.33 | NP_217504 and NP_217503 | -
2ippm c+h2o c⇌3c3hmp c | 2ippm c 2-Isopropylmaleate + h2o c H2O H2O <-> 3c3hmp c 3-Carboxy-3-hydroxy-4-methylpentanoate | cytosol | 4.2.1.33 | NP_217504 and NP_217503 | -
atp c+gtp c→amp c+gdptp c+h c | atp c ATP C10H12N5O13P3 + gtp c GTP C10H12N5O14P3 -> amp c AMP C10H12N5O7P + gdptp c Guanosine 3'-diphosphate 5'-triphosphate + h c H+ | cytosol | 2.7.6.5 | NP_217099 | -
gdptp c+h2o c→gtp c+ppi c | gdptp c Guanosine 3'-diphosphate 5'-triphosphate + h2o c H2O H2O -> ppi c Diphosphate + gtp c GTP C10H12N5O14P3 | cytosol | 3.1.7.2 | NP_217099 | -
h2o c+op4en c→4h2opntn c | op4en c 2-Oxopent-4-enoate + h2o c H2O H2O -> 4h2opntn c 4-Hydroxy-2-oxopentanoate | cytosol | 4.2.1.80 | NP_218053 | -
23dhacoa c+h2o c→3hadpcoa c | 23dhacoa c 2,3-dehydroadipyl-CoA + h2o c H2O H2O -> 3hadpcoa c (3S)-3-Hydroxyadipyl-CoA | cytosol | 4.2.1.17 | NP_215375 | -
prfp c⇌prlp c | prfp c 1-(5-Phosphoribosyl)-5-[(5-phosphoribosylamino)methylideneamino]imidazole-4-carboxamide <-> prlp c 5-[(5-phospho-1-deoxyribulos-1-ylamino)methylideneamino]-1-(5-phosphoribosyl)imidazole-4-carboxamide | cytosol | 5.3.1.16 | NP_216119 or NP_216121 | -
atp c+glcn D c→6pgc c+adp c+h c | glcn__D_c_D Gluconate C6H11O7 + atp c ATP C10H12N5O13P3 -> adp c ADP C10H12N5O10P2 + h c H+ + 6pgc c 6-Phospho-D-gluconate | cytosol | 2.7.1.12 | NP_218213 | -
6pgc c→2ddg6p c+h2o c | 6pgc c 6-Phospho-D-gluconate -> 2ddg6p c 2-Dehydro-3-deoxy-D-gluconate 6-phosphate + h2o c H2O H2O | cytosol | 4.2.1.12 | NP_214703 | -
athr L c→acald c+gly c | athr L c L-Allo-threonine -> acald c Acetaldehyde + gly c Glycine | cytosol | - | YP_177787 or NP_214584 | -
dcacoa c+h2o c→coa c+dca c+h c | dcacoa c Decanoyl-CoA (n-C10:0CoA) + h2o c H2O H2O -> h c H+ + dca c Decanoate (n-C10:0) + coa c Coenzyme A | cytosol | 3.1.2.2 | NP_216134 or NP_217121 | -
adp c+ib p c→atp c+2mpa c | adp c ADP C10H12N5O10P2 + ib p c Isobutyryl phosphate -> 2mpa c 2 methylpropanoic acid + atp c ATP C10H12N5O13P3 | cytosol | - | NP_214923 | -
atp c+ser L c+trnaser c→amp c+ppi c+sertrna c | trnaser c TRNA(Ser) + ser L c L-Serine + atp c ATP C10H12N5O13P3 -> amp c AMP C10H12N5O7P + sertrna c L-Seryl-tRNA(Ser) + ppi c Diphosphate | cytosol | 6.1.1.11 | NP_218351 | -
gtp c+h2o c→cpmp c+ppi c | h2o c H2O H2O + gtp c GTP C10H12N5O14P3 -> ppi c Diphosphate + cpmp c Cyclic pyranopterin monophosphate | cytosol | 4.1.99.18 | NP_215379 and NP_217841 and NP_215384 and YP_177925 and YP_177927 | -
thr L c→2obut c+nh4 c | thr L c L-Threonine -> 2obut c 2-Oxobutanoate + nh4 c Ammonium | cytosol | 4.3.1.19 | NP_216075 or NP_214632 or NP_216336 or YP_177917 or NP_217987 or NP_217518 | -
atp c+dxyl c→adp c+dxyl5p c+h c | atp c ATP C10H12N5O13P3 + dxyl c 1-deoxy-D-xylulose -> adp c ADP C10H12N5O10P2 + h c H+ + dxyl5p c 1-deoxy-D-xylulose 5-phosphate | cytosol | - | NP_215243 | -
adprib c+h2o c→amp c+2.0h c+r5p c | adprib c ADPribose C15H21N5O14P2 + h2o c H2O H2O -> amp c AMP C10H12N5O7P + r5p c Alpha-D-Ribose 5-phosphate + 2 h c H+ | cytosol | 3.6.1.13 | NP_216216 | -
atp c+thr L c+trnathr c→amp c+ppi c+thrtrna c | thr L c L-Threonine + atp c ATP C10H12N5O13P3 + trnathr c TRNA(Thr) -> amp c AMP C10H12N5O7P + ppi c Diphosphate + thrtrna c L-Threonyl-tRNA(Thr) | cytosol | 6.1.1.3 | NP_217130 | -
h2o c+tdecoa c→coa c+h c+ttdcea c | tdecoa c Tetradecenoyl-CoA (n-C14:1CoA) + h2o c H2O H2O -> h c H+ + ttdcea c Tetradecenoate (n-C14:1) + coa c Coenzyme A | cytosol | - | NP_216134 or NP_217121 | -
h2o c+progly c→gly c+pro L c | progly c L-Prolinylglycine + h2o c H2O H2O -> pro L c L-Proline + gly c Glycine | cytosol | - | NP_216729 | -
h2o c+xtsn c→rib D c+xan c | xtsn c Xanthosine + h2o c H2O H2O -> rib D c D-Ribose + xan c Xanthine | cytosol | 3.2.2.1 | NP_217910 | -
h2o c+tre6p c→g6p c+glc D c | tre6p c Alpha,alpha'-Trehalose 6-phosphate + h2o c H2O H2O -> glc D c D-Glucose + g6p c D-Glucose 6-phosphate | cytosol | 3.2.1.122, 3.2.1.93 | NP_216987 or NP_214640 | -
atp c+gdp c→amp c+h c+ppgpp c | gdp c GDP C10H12N5O11P2 + atp c ATP C10H12N5O13P3 -> amp c AMP C10H12N5O7P + ppgpp c Guanosine 3',5'-bis(diphosphate) + h c H+ | cytosol | 2.7.6.5 | NP_217099 | -
h2o c+ppgpp c→gdp c+ppi c | ppgpp c Guanosine 3',5'-bis(diphosphate) + h2o c H2O H2O -> gdp c GDP C10H12N5O11P2 + ppi c Diphosphate | cytosol | 3.1.7.2 | NP_217099 | -
h2o c+2hh24dd c→4h2kpi c | 2hh24dd c 2-Hydroxyhepta-2-4-dienedioate + h2o c H2O H2O -> 4h2kpi c 4-Hydroxy-2-ketopimelate | cytosol | - | NP_218053 | -
adp c+2mb p c→atp c+2mba c | adp c ADP C10H12N5O10P2 + 2mb p c 2 methylbutanoyl p -> 2mba c 2 methyl butanoic acid + atp c ATP C10H12N5O13P3 | cytosol | - | NP_214923 | -
ser L c→nh4 c+pyr c | ser L c L-Serine -> pyr c Pyruvate + nh4 c Ammonium | cytosol | 4.3.1.15, 4.3.1.19, 4.3.1.17 | NP_214583 | -
h2o c+ncam c→nac c+nh4 c | ncam c Nicotinamide + h2o c H2O H2O -> nac c Nicotinate + nh4 c Ammonium | cytosol | 3.5.1.19 | NP_216559 | -
2dda7p c→3dhq c+pi c | 2dda7p c 2-Dehydro-3-deoxy-D-arabino-heptonate 7-phosphate -> pi c Phosphate + 3dhq c 3-Dehydroquinate | cytosol | 4.2.3.4 | NP_217054 | -
adn c+h2o c→ade c+rib D c | adn c Adenosine + h2o c H2O H2O -> ade c Adenine + rib D c D-Ribose | cytosol | 3.2.2.1, 3.2.2.7, 3.2.2.8 | NP_217910 | -
atp c+a gal D c→adp c+gal1p c+h c | a gal D c Alpha D galactose + atp c ATP C10H12N5O13P3 -> adp c ADP C10H12N5O10P2 + h c H+ + gal1p c Alpha-D-Galactose 1-phosphate | cytosol | - | NP_215134 | -
h2o c+odecoa c→coa c+h c+ocdcea c | h2o c H2O H2O + odecoa c Octadecenoyl-CoA (n-C18:1CoA) -> h c H+ + ocdcea c Octadecenoate (n-C18:1) + coa c Coenzyme A | cytosol | - | NP_216134 or NP_217121 | -
h2o c+stcoa c→coa c+h c+ocdca c | stcoa c Stearoyl-CoA (n-C18:0CoA) + h2o c H2O H2O -> h c H+ + ocdca c Octadecanoate (n-C18:0) + coa c Coenzyme A | cytosol | 3.1.2.2 | NP_216134 or NP_217121 | -
gtp c+3.0h2o c→for c+2.0h c+ppi c+25dhpp c | 3 h2o c H2O H2O + gtp c GTP C10H12N5O14P3 -> for c Formate + 2 h c H+ + ppi c Diphosphate + 25dhpp c 2 5 Diamino 6 hydroxy 4 5 phosphoribosylamino pyrimidine C9H14N5O8P | cytosol | - | YP_177851 or NP_215931 | -
dhor S c+q8 c→orot c+q8h2 c | dhor S c (S)-Dihydroorotate + q8 c Ubiquinone-8 -> q8h2 c Ubiquinol-8 + orot c Orotate C5H3N2O4 | cytosol | - | NP_216655 | -
acser c+tsul c→ac c+scys L c | acser c O-Acetyl-L-serine + tsul c Thiosulfate -> ac c Acetate + scys L c S-Sulfo-L-cysteine | cytosol | 2.5.1.47 | YP_177868 or NP_215852 | -
tdecoa c→td2coa c | tdecoa c Tetradecenoyl-CoA (n-C14:1CoA) -> td2coa c Trans-Tetradec-2-enoyl-CoA | cytosol | 5.3.3.8 | NP_215375 | -
h2o c+occoa c→coa c+h c+octa c | occoa c Octanoyl-CoA (n-C8:0CoA) + h2o c H2O H2O -> octa c Octanoate (n-C8:0) + h c H+ + coa c Coenzyme A | cytosol | - | NP_216134 or NP_217121 | -
atp c+rnam c→adp c+h c+nmn c | atp c ATP C10H12N5O13P3 + rnam c N Ribosylnicotinamide C11H15N2O5 -> nmn c NMN C11H14N2O8P + adp c ADP C10H12N5O10P2 + h c H+ | cytosol | 2.7.1.22 | NP_214726 | -
ddcacoa c+h2o c→coa c+ddca c+h c | ddcacoa c Dodecanoyl-CoA (n-C12:0CoA) + h2o c H2O H2O -> h c H+ + ddca c Dodecanoate (n-C12:0) + coa c Coenzyme A | cytosol | 3.1.2.2 | NP_216134 or NP_217121 | -
bglycogen c→glycogen c | bglycogen c Branching glycogen -> glycogen c Glycogen C6H10O5 | cytosol | 2.4.1.18 | YP_177821 | -
glycogen c→bglycogen c | glycogen c Glycogen C6H10O5 -> bglycogen c Branching glycogen | cytosol | 2.4.1.18 | NP_215842 | -
gua c+prpp c→gmp c+ppi c | gua c Guanine + prpp c 5-Phospho-alpha-D-ribose 1-diphosphate -> gmp c GMP C10H12N5O8P + ppi c Diphosphate | cytosol | 2.4.2.7, 2.4.2.8, 2.4.2.22 | NP_218141 | -
atp c+prpp c→ppi c+prbatp c | prpp c 5-Phospho-alpha-D-ribose 1-diphosphate + atp c ATP C10H12N5O13P3 -> ppi c Diphosphate + prbatp c 1-(5-Phosphoribosyl)-ATP | cytosol | 2.4.2.17 | NP_216637 | -
atp c+his L c+trnahis c→amp c+histrna c+ppi c | his L c L-Histidine + trnahis c TRNA(His) + atp c ATP C10H12N5O13P3 -> amp c AMP C10H12N5O7P + ppi c Diphosphate + histrna c L-Histidyl-tRNA(His) | cytosol | 6.1.1.21 | NP_217096 | -
h2o c+4.0ppbng c→hmbil c+4.0nh4 c | 4 ppbng c Porphobilinogen + h2o c H2O H2O -> hmbil c Hydroxymethylbilane + 4 nh4 c Ammonium | cytosol | 4.3.1.8, 2.5.1.61 | NP_215024 | -